Transport, biofluid in Homo sapiens (part 61 of 78)
Subsystem of Male whole body metabolic reconstruction, Harvetta. (Digital-Metabolic-Twin-Centre/gpuGEM), a genome-scale metabolic model of Homo sapiens. It holds 19248 reactions and 3 genes.

14224. Exchange of Heptaglutamyl Folate (Dhf) (LI) (LI_EX_7dhf[luLI]_[fe])
   Heptaglutamyl folic acid [luLI] => Heptaglutamyl folic acid [fe]

14225. Exchange of 7-Hydroxy-Octanoate (GI) (GI_EX_7ohocata[lu]_[d])
   7-Hydroxy-Octanoate [d] => 7-Hydroxy-Octanoate [lu]

14226. Exchange of 7-Hydroxy-Octanoate (SI) (SI_EX_7ohocata[lu]_[luSI])
   7-Hydroxy-Octanoate [lu] => 7-Hydroxy-Octanoate [luSI]

14227. Exchange of 7-Hydroxy-Octanoate (SI) (SI_EX_7ohocata[luSI]_[luLI])
   7-Hydroxy-Octanoate [luSI] => 7-Hydroxy-Octanoate [luLI]

14228. Exchange of 7-Hydroxy-Octanoate (LI) (LI_EX_7ohocata[luLI]_[fe])
   7-Hydroxy-Octanoate [luLI] => 7-Hydroxy-Octanoate [fe]

14229. Exchange of Fatty Acid 9-Cis-Retinol (GI) (GI_EX_9_cis_retfa[lu]_[d])
   Fatty Acid 9-Cis-Retinol [d] => Fatty Acid 9-Cis-Retinol [lu]

14230. Exchange of Fatty Acid 9-Cis-Retinol (SI) (SI_EX_9_cis_retfa[lu]_[luSI])
   Fatty Acid 9-Cis-Retinol [lu] => Fatty Acid 9-Cis-Retinol [luSI]

14231. Exchange of Fatty Acid 9-Cis-Retinol (SI) (SI_EX_9_cis_retfa[luSI]_[luLI])
   Fatty Acid 9-Cis-Retinol [luSI] => Fatty Acid 9-Cis-Retinol [luLI]

14232. Exchange of Fatty Acid 9-Cis-Retinol (LI) (LI_EX_9_cis_retfa[luLI]_[fe])
   Fatty Acid 9-Cis-Retinol [luLI] => Fatty Acid 9-Cis-Retinol [fe]

14233. (S)-2-Aminobutanoate (GI) (GI_EX_C02356[lu]_[d])
   L-Alpha-aminobutyric acid [d] => L-Alpha-aminobutyric acid [lu]

14234. (S)-2-Aminobutanoate (SI) (SI_EX_C02356[lu]_[luSI])
   L-Alpha-aminobutyric acid [lu] => L-Alpha-aminobutyric acid [luSI]

14235. (S)-2-Aminobutanoate (SI) (SI_EX_C02356[luSI]_[luLI])
   L-Alpha-aminobutyric acid [luSI] => L-Alpha-aminobutyric acid [luLI]

14236. (S)-2-Aminobutanoate (LI) (LI_EX_C02356[luLI]_[fe])
   L-Alpha-aminobutyric acid [luLI] => L-Alpha-aminobutyric acid [fe]

14237. Exchange of Xanthurenic Acid (GI) (GI_EX_C02470[lu]_[d])
   Xanthurenic acid [d] => Xanthurenic acid [lu]

14238. Exchange of Xanthurenic Acid (SI) (SI_EX_C02470[lu]_[luSI])
   Xanthurenic acid [lu] => Xanthurenic acid [luSI]

14239. Exchange of Xanthurenic Acid (SI) (SI_EX_C02470[luSI]_[luLI])
   Xanthurenic acid [luSI] => Xanthurenic acid [luLI]

14240. Exchange of Xanthurenic Acid (LI) (LI_EX_C02470[luLI]_[fe])
   Xanthurenic acid [luLI] => Xanthurenic acid [fe]

14241. Exchange of N-Acetylmethionine (GI) (GI_EX_C02712[lu]_[d])
   N-Acetyl-L-methionine [d] => N-Acetyl-L-methionine [lu]

14242. Exchange of N-Acetylmethionine (SI) (SI_EX_C02712[lu]_[luSI])
   N-Acetyl-L-methionine [lu] => N-Acetyl-L-methionine [luSI]

14243. Exchange of N-Acetylmethionine (SI) (SI_EX_C02712[luSI]_[luLI])
   N-Acetyl-L-methionine [luSI] => N-Acetyl-L-methionine [luLI]

14244. Exchange of N-Acetylmethionine (LI) (LI_EX_C02712[luLI]_[fe])
   N-Acetyl-L-methionine [luLI] => N-Acetyl-L-methionine [fe]

14245. Exchange of 13(S)-HPODE (GI) (GI_EX_C04717[lu]_[d])
   13-L-Hydroperoxylinoleic acid [d] => 13-L-Hydroperoxylinoleic acid [lu]

14246. Exchange of 13(S)-HPODE (SI) (SI_EX_C04717[lu]_[luSI])
   13-L-Hydroperoxylinoleic acid [lu] => 13-L-Hydroperoxylinoleic acid [luSI]

14247. Exchange of 13(S)-HPODE (SI) (SI_EX_C04717[luSI]_[luLI])
   13-L-Hydroperoxylinoleic acid [luSI] => 13-L-Hydroperoxylinoleic acid [luLI]

14248. Exchange of 13(S)-HPODE (LI) (LI_EX_C04717[luLI]_[fe])
   13-L-Hydroperoxylinoleic acid [luLI] => 13-L-Hydroperoxylinoleic acid [fe]

14249. Exchange of (5Z, 9E, 14Z)- (8Xi, 11R, 12S)-11, 12-Epoxy-8-Hydroxyicosa-5, 9, 14-Trienoate (GI) (GI_EX_C04849[lu]_[d])
   "(5Z,9E,14Z)-(8xi,11R,12S)-11,12-epoxy-8-hydroxyicosa-5,9,14-trienoic Acid" [d] => "(5Z,9E,14Z)-(8xi,11R,12S)-11,12-epoxy-8-hydroxyicosa-5,9,14-trienoic Acid" [lu]

14250. Exchange of (5Z, 9E, 14Z)- (8Xi, 11R, 12S)-11, 12-Epoxy-8-Hydroxyicosa-5, 9, 14-Trienoate (SI) (SI_EX_C04849[lu]_[luSI])
   "(5Z,9E,14Z)-(8xi,11R,12S)-11,12-epoxy-8-hydroxyicosa-5,9,14-trienoic Acid" [lu] => "(5Z,9E,14Z)-(8xi,11R,12S)-11,12-epoxy-8-hydroxyicosa-5,9,14-trienoic Acid" [luSI]

14251. Exchange of 2-Hydroxyestrone (GI) (GI_EX_C05298[lu]_[d])
   2-Hydroxyestrone [d] => 2-Hydroxyestrone [lu]

14252. Exchange of 2-Hydroxyestrone (SI) (SI_EX_C05298[lu]_[luSI])
   2-Hydroxyestrone [lu] => 2-Hydroxyestrone [luSI]

14253. Exchange of 2-Hydroxyestrone (SI) (SI_EX_C05298[luSI]_[luLI])
   2-Hydroxyestrone [luSI] => 2-Hydroxyestrone [luLI]

14254. Exchange of 2-Hydroxyestrone (LI) (LI_EX_C05298[luLI]_[fe])
   2-Hydroxyestrone [luLI] => 2-Hydroxyestrone [fe]

14255. Exchange of 2-Methoxyestrone (GI) (GI_EX_C05299[lu]_[d])
   2-Methoxyestrone [d] => 2-Methoxyestrone [lu]

14256. Exchange of 2-Methoxyestrone (SI) (SI_EX_C05299[lu]_[luSI])
   2-Methoxyestrone [lu] => 2-Methoxyestrone [luSI]

14257. Exchange of 2-Methoxyestrone (SI) (SI_EX_C05299[luSI]_[luLI])
   2-Methoxyestrone [luSI] => 2-Methoxyestrone [luLI]

14258. Exchange of 2-Methoxyestrone (LI) (LI_EX_C05299[luLI]_[fe])
   2-Methoxyestrone [luLI] => 2-Methoxyestrone [fe]

14259. Exchange of 16Alpha-Hydroxyestrone (GI) (GI_EX_C05300[lu]_[d])
   16a-Hydroxyestrone [d] => 16a-Hydroxyestrone [lu]

14260. Exchange of 16Alpha-Hydroxyestrone (SI) (SI_EX_C05300[lu]_[luSI])
   16a-Hydroxyestrone [lu] => 16a-Hydroxyestrone [luSI]

14261. Exchange of 16Alpha-Hydroxyestrone (SI) (SI_EX_C05300[luSI]_[luLI])
   16a-Hydroxyestrone [luSI] => 16a-Hydroxyestrone [luLI]

14262. Exchange of 16Alpha-Hydroxyestrone (LI) (LI_EX_C05300[luLI]_[fe])
   16a-Hydroxyestrone [luLI] => 16a-Hydroxyestrone [fe]

14263. Exchange of 2-Hydroxyestradiol-17Beta (GI) (GI_EX_C05301[lu]_[d])
   2-Hydroxyestradiol [d] => 2-Hydroxyestradiol [lu]

14264. Exchange of 2-Hydroxyestradiol-17Beta (SI) (SI_EX_C05301[lu]_[luSI])
   2-Hydroxyestradiol [lu] => 2-Hydroxyestradiol [luSI]

14265. Exchange of 2-Hydroxyestradiol-17Beta (SI) (SI_EX_C05301[luSI]_[luLI])
   2-Hydroxyestradiol [luSI] => 2-Hydroxyestradiol [luLI]

14266. Exchange of 2-Hydroxyestradiol-17Beta (LI) (LI_EX_C05301[luLI]_[fe])
   2-Hydroxyestradiol [luLI] => 2-Hydroxyestradiol [fe]

14267. Exchange of 2-Methoxyestradiol-17Beta (GI) (GI_EX_C05302[lu]_[d])
   2-Methoxyestradiol [d] => 2-Methoxyestradiol [lu]

14268. Exchange of 2-Methoxyestradiol-17Beta (SI) (SI_EX_C05302[lu]_[luSI])
   2-Methoxyestradiol [lu] => 2-Methoxyestradiol [luSI]

14269. Exchange of 2-Methoxyestradiol-17Beta (SI) (SI_EX_C05302[luSI]_[luLI])
   2-Methoxyestradiol [luSI] => 2-Methoxyestradiol [luLI]

14270. Exchange of 2-Methoxyestradiol-17Beta (LI) (LI_EX_C05302[luLI]_[fe])
   2-Methoxyestradiol [luLI] => 2-Methoxyestradiol [fe]

14271. Exchange of Uroporphyrin I (GI) (GI_EX_C05767[lu]_[d])
   Uroporphyrin I [d] => Uroporphyrin I [lu]

14272. Exchange of Uroporphyrin I (SI) (SI_EX_C05767[lu]_[luSI])
   Uroporphyrin I [lu] => Uroporphyrin I [luSI]

14273. Exchange of Uroporphyrin I (SI) (SI_EX_C05767[luSI]_[luLI])
   Uroporphyrin I [luSI] => Uroporphyrin I [luLI]

14274. Exchange of Uroporphyrin I (LI) (LI_EX_C05767[luLI]_[fe])
   Uroporphyrin I [luLI] => Uroporphyrin I [fe]

14275. Exchange of Coproporphyrin Iii (GI) (GI_EX_C05770[lu]_[d])
   Coproporphyrin III [d] => Coproporphyrin III [lu]

14276. Exchange of Coproporphyrin Iii (SI) (SI_EX_C05770[lu]_[luSI])
   Coproporphyrin III [lu] => Coproporphyrin III [luSI]

14277. Exchange of Coproporphyrin Iii (SI) (SI_EX_C05770[luSI]_[luLI])
   Coproporphyrin III [luSI] => Coproporphyrin III [luLI]

14278. Exchange of Coproporphyrin Iii (LI) (LI_EX_C05770[luLI]_[fe])
   Coproporphyrin III [luLI] => Coproporphyrin III [fe]

14279. Exchange of Lipoxin A4 (GI) (GI_EX_C06314[lu]_[d])
   Lipoxin A4 [d] => Lipoxin A4 [lu]

14280. Exchange of Lipoxin A4 (SI) (SI_EX_C06314[lu]_[luSI])
   Lipoxin A4 [lu] => Lipoxin A4 [luSI]

14281. Exchange of Lipoxin B4 (GI) (GI_EX_C06315[lu]_[d])
   Lipoxin B4 [d] => Lipoxin B4 [lu]

14282. Exchange of Lipoxin B4 (SI) (SI_EX_C06315[lu]_[luSI])
   Lipoxin B4 [lu] => Lipoxin B4 [luSI]

14283. Exchange of Lipoxin B4 (SI) (SI_EX_C06315[luSI]_[luLI])
   Lipoxin B4 [luSI] => Lipoxin B4 [luLI]

14284. Exchange of Lipoxin B4 (LI) (LI_EX_C06315[luLI]_[fe])
   Lipoxin B4 [luLI] => Lipoxin B4 [fe]

14285. Exchange of (-)-Salsolinol (GI) (GI_EX_C09642[lu]_[d])
   (R)-Salsolinol [d] => (R)-Salsolinol [lu]

14286. Exchange of (-)-Salsolinol (SI) (SI_EX_C09642[lu]_[luSI])
   (R)-Salsolinol [lu] => (R)-Salsolinol [luSI]

14287. Exchange of (-)-Salsolinol (SI) (SI_EX_C09642[luSI]_[luLI])
   (R)-Salsolinol [luSI] => (R)-Salsolinol [luLI]

14288. Exchange of (-)-Salsolinol (LI) (LI_EX_C09642[luLI]_[fe])
   (R)-Salsolinol [luLI] => (R)-Salsolinol [fe]

14289. EX_C13856[e] (GI) (GI_EX_C13856[lu]_[d])
   2-Arachidonylglycerol [d] => 2-Arachidonylglycerol [lu]

14290. EX_C13856[e] (SI) (SI_EX_C13856[lu]_[luSI])
   2-Arachidonylglycerol [lu] => 2-Arachidonylglycerol [luSI]

14291. EX_C13856[e] (SI) (SI_EX_C13856[luSI]_[luLI])
   2-Arachidonylglycerol [luSI] => 2-Arachidonylglycerol [luLI]

14292. EX_C13856[e] (LI) (LI_EX_C13856[luLI]_[fe])
   2-Arachidonylglycerol [luLI] => 2-Arachidonylglycerol [fe]

14293. Exchange of 5, 6-EET (GI) (GI_EX_C14768[lu]_[d])
   "5,6-Epoxy-8,11,14-eicosatrienoic acid" [d] => "5,6-Epoxy-8,11,14-eicosatrienoic acid" [lu]

14294. Exchange of 5, 6-EET (SI) (SI_EX_C14768[lu]_[luSI])
   "5,6-Epoxy-8,11,14-eicosatrienoic acid" [lu] => "5,6-Epoxy-8,11,14-eicosatrienoic acid" [luSI]

14295. Exchange of 5, 6-EET (SI) (SI_EX_C14768[luSI]_[luLI])
   "5,6-Epoxy-8,11,14-eicosatrienoic acid" [luSI] => "5,6-Epoxy-8,11,14-eicosatrienoic acid" [luLI]

14296. Exchange of 5, 6-EET (LI) (LI_EX_C14768[luLI]_[fe])
   "5,6-Epoxy-8,11,14-eicosatrienoic acid" [luLI] => "5,6-Epoxy-8,11,14-eicosatrienoic acid" [fe]

14297. Exchange of 8, 9-EET (GI) (GI_EX_C14769[lu]_[d])
   "8,9-Epoxyeicosatrienoic acid" [d] => "8,9-Epoxyeicosatrienoic acid" [lu]

14298. Exchange of 8, 9-EET (SI) (SI_EX_C14769[lu]_[luSI])
   "8,9-Epoxyeicosatrienoic acid" [lu] => "8,9-Epoxyeicosatrienoic acid" [luSI]

14299. Exchange of 8, 9-EET (SI) (SI_EX_C14769[luSI]_[luLI])
   "8,9-Epoxyeicosatrienoic acid" [luSI] => "8,9-Epoxyeicosatrienoic acid" [luLI]

14300. Exchange of 8, 9-EET (LI) (LI_EX_C14769[luLI]_[fe])
   "8,9-Epoxyeicosatrienoic acid" [luLI] => "8,9-Epoxyeicosatrienoic acid" [fe]

14301. Exchange of 11, 12-EET (GI) (GI_EX_C14770[lu]_[d])
   "11,12-Epoxyeicosatrienoic acid" [d] => "11,12-Epoxyeicosatrienoic acid" [lu]

14302. Exchange of 11, 12-EET (SI) (SI_EX_C14770[lu]_[luSI])
   "11,12-Epoxyeicosatrienoic acid" [lu] => "11,12-Epoxyeicosatrienoic acid" [luSI]

14303. Exchange of 11, 12-EET (SI) (SI_EX_C14770[luSI]_[luLI])
   "11,12-Epoxyeicosatrienoic acid" [luSI] => "11,12-Epoxyeicosatrienoic acid" [luLI]

14304. Exchange of 11, 12-EET (LI) (LI_EX_C14770[luLI]_[fe])
   "11,12-Epoxyeicosatrienoic acid" [luLI] => "11,12-Epoxyeicosatrienoic acid" [fe]

14305. Exchange of 14, 15-EET (GI) (GI_EX_C14771[lu]_[d])
   "14,15-Epoxy-5,8,11-eicosatrienoic acid" [d] => "14,15-Epoxy-5,8,11-eicosatrienoic acid" [lu]

14306. Exchange of 14, 15-EET (SI) (SI_EX_C14771[lu]_[luSI])
   "14,15-Epoxy-5,8,11-eicosatrienoic acid" [lu] => "14,15-Epoxy-5,8,11-eicosatrienoic acid" [luSI]

14307. Exchange of 14, 15-EET (SI) (SI_EX_C14771[luSI]_[luLI])
   "14,15-Epoxy-5,8,11-eicosatrienoic acid" [luSI] => "14,15-Epoxy-5,8,11-eicosatrienoic acid" [luLI]

14308. Exchange of 14, 15-EET (LI) (LI_EX_C14771[luLI]_[fe])
   "14,15-Epoxy-5,8,11-eicosatrienoic acid" [luLI] => "14,15-Epoxy-5,8,11-eicosatrienoic acid" [fe]

14309. Exchange of 9 (10)-Epome (GI) (GI_EX_C14825[lu]_[d])
   "9,10-Epoxyoctadecenoic acid" [d] => "9,10-Epoxyoctadecenoic acid" [lu]

14310. Exchange of 9 (10)-Epome (SI) (SI_EX_C14825[lu]_[luSI])
   "9,10-Epoxyoctadecenoic acid" [lu] => "9,10-Epoxyoctadecenoic acid" [luSI]

14311. Exchange of 9 (10)-Epome (SI) (SI_EX_C14825[luSI]_[luLI])
   "9,10-Epoxyoctadecenoic acid" [luSI] => "9,10-Epoxyoctadecenoic acid" [luLI]

14312. Exchange of 9 (10)-Epome (LI) (LI_EX_C14825[luLI]_[fe])
   "9,10-Epoxyoctadecenoic acid" [luLI] => "9,10-Epoxyoctadecenoic acid" [fe]

14313. Exchange of Alloxan (GI) (GI_EX_CE0074[lu]_[d])
   Alloxan [d] => Alloxan [lu]

14314. Exchange of Alloxan (SI) (SI_EX_CE0074[lu]_[luSI])
   Alloxan [lu] => Alloxan [luSI]

14315. Exchange of Alloxan (SI) (SI_EX_CE0074[luSI]_[luLI])
   Alloxan [luSI] => Alloxan [luLI]

14316. Exchange of Alloxan (LI) (LI_EX_CE0074[luLI]_[fe])
   Alloxan [luLI] => Alloxan [fe]

14317. Exchange of Malonic Dialdehyde (GI) (GI_EX_CE0737[lu]_[d])
   Malondialdehyde [d] => Malondialdehyde [lu]

14318. Exchange of Malonic Dialdehyde (SI) (SI_EX_CE0737[lu]_[luSI])
   Malondialdehyde [lu] => Malondialdehyde [luSI]

14319. Exchange of Malonic Dialdehyde (SI) (SI_EX_CE0737[luSI]_[luLI])
   Malondialdehyde [luSI] => Malondialdehyde [luLI]

14320. Exchange of Malonic Dialdehyde (LI) (LI_EX_CE0737[luLI]_[fe])
   Malondialdehyde [luLI] => Malondialdehyde [fe]

14321. 6-Oxo-Prostaglandin F1Alpha (GI) (GI_EX_CE0955[lu]_[d])
   6-Keto-prostaglandin F1a [d] => 6-Keto-prostaglandin F1a [lu]

14322. 6-Oxo-Prostaglandin F1Alpha (SI) (SI_EX_CE0955[lu]_[luSI])
   6-Keto-prostaglandin F1a [lu] => 6-Keto-prostaglandin F1a [luSI]

14323. 6-Oxo-Prostaglandin F1Alpha (SI) (SI_EX_CE0955[luSI]_[luLI])
   6-Keto-prostaglandin F1a [luSI] => 6-Keto-prostaglandin F1a [luLI]

14324. 6-Oxo-Prostaglandin F1Alpha (LI) (LI_EX_CE0955[luLI]_[fe])
   6-Keto-prostaglandin F1a [luLI] => 6-Keto-prostaglandin F1a [fe]

14325. Exchange of (12S)-12-hydroxyheptadeca-5,8,10-trienoic acid (12S-HHT) (GI) (GI_EX_CE1243[lu]_[d])
   "(12S)-12-hydroxyheptadeca-5,8,10-trienoic acid (12S-HHT)" [d] => "(12S)-12-hydroxyheptadeca-5,8,10-trienoic acid (12S-HHT)" [lu]

14326. Exchange of (12S)-12-hydroxyheptadeca-5,8,10-trienoic acid (12S-HHT) (SI) (SI_EX_CE1243[lu]_[luSI])
   "(12S)-12-hydroxyheptadeca-5,8,10-trienoic acid (12S-HHT)" [lu] => "(12S)-12-hydroxyheptadeca-5,8,10-trienoic acid (12S-HHT)" [luSI]

14327. Exchange of (12S)-12-hydroxyheptadeca-5,8,10-trienoic acid (12S-HHT) (SI) (SI_EX_CE1243[luSI]_[luLI])
   "(12S)-12-hydroxyheptadeca-5,8,10-trienoic acid (12S-HHT)" [luSI] => "(12S)-12-hydroxyheptadeca-5,8,10-trienoic acid (12S-HHT)" [luLI]

14328. Exchange of (12S)-12-hydroxyheptadeca-5,8,10-trienoic acid (12S-HHT) (LI) (LI_EX_CE1243[luLI]_[fe])
   "(12S)-12-hydroxyheptadeca-5,8,10-trienoic acid (12S-HHT)" [luLI] => "(12S)-12-hydroxyheptadeca-5,8,10-trienoic acid (12S-HHT)" [fe]

14329. Exchange of 5-S-Cysteinyldopa (GI) (GI_EX_CE1261[lu]_[d])
   5-S-Cysteinyldopa [d] => 5-S-Cysteinyldopa [lu]

14330. Exchange of 5-S-Cysteinyldopa (SI) (SI_EX_CE1261[lu]_[luSI])
   5-S-Cysteinyldopa [lu] => 5-S-Cysteinyldopa [luSI]

14331. Exchange of 5-S-Cysteinyldopa (SI) (SI_EX_CE1261[luSI]_[luLI])
   5-S-Cysteinyldopa [luSI] => 5-S-Cysteinyldopa [luLI]

14332. Exchange of 5-S-Cysteinyldopa (LI) (LI_EX_CE1261[luLI]_[fe])
   5-S-Cysteinyldopa [luLI] => 5-S-Cysteinyldopa [fe]

14333. Exchange of N-Acetyl-L-Cysteine (GI) (GI_EX_CE1310[lu]_[d])
   N-Acetyl-L-Cysteine [d] => N-Acetyl-L-Cysteine [lu]

14334. Exchange of N-Acetyl-L-Cysteine (SI) (SI_EX_CE1310[lu]_[luSI])
   N-Acetyl-L-Cysteine [lu] => N-Acetyl-L-Cysteine [luSI]

14335. Exchange of N-Acetyl-L-Cysteine (SI) (SI_EX_CE1310[luSI]_[luLI])
   N-Acetyl-L-Cysteine [luSI] => N-Acetyl-L-Cysteine [luLI]

14336. Exchange of N-Acetyl-L-Cysteine (LI) (LI_EX_CE1310[luLI]_[fe])
   N-Acetyl-L-Cysteine [luLI] => N-Acetyl-L-Cysteine [fe]

14337. Exchange of Homocysteine Thiolactone (GI) (GI_EX_CE1401[lu]_[d])
   Homocysteine Thiolactone [d] => Homocysteine Thiolactone [lu]

14338. Exchange of Homocysteine Thiolactone (SI) (SI_EX_CE1401[lu]_[luSI])
   Homocysteine Thiolactone [lu] => Homocysteine Thiolactone [luSI]

14339. Exchange of Homocysteine Thiolactone (SI) (SI_EX_CE1401[luSI]_[luLI])
   Homocysteine Thiolactone [luSI] => Homocysteine Thiolactone [luLI]

14340. Exchange of Homocysteine Thiolactone (LI) (LI_EX_CE1401[luLI]_[fe])
   Homocysteine Thiolactone [luLI] => Homocysteine Thiolactone [fe]

14341. Exchange of 11-Dehydrothromboxane B2 (GI) (GI_EX_CE1447[lu]_[d])
   11-Dehydrothromboxane B2 [d] => 11-Dehydrothromboxane B2 [lu]

14342. Exchange of 11-Dehydrothromboxane B2 (SI) (SI_EX_CE1447[lu]_[luSI])
   11-Dehydrothromboxane B2 [lu] => 11-Dehydrothromboxane B2 [luSI]

14343. Exchange of 11-Dehydrothromboxane B2 (SI) (SI_EX_CE1447[luSI]_[luLI])
   11-Dehydrothromboxane B2 [luSI] => 11-Dehydrothromboxane B2 [luLI]

14344. Exchange of 11-Dehydrothromboxane B2 (LI) (LI_EX_CE1447[luLI]_[fe])
   11-Dehydrothromboxane B2 [luLI] => 11-Dehydrothromboxane B2 [fe]

14345. GI_EX_CE1556[lu]_[d]
   N-Acetyl-L-Asparagine [d] => N-Acetyl-L-Asparagine [lu]

14346. SI_EX_CE1556[lu]_[luSI]
   N-Acetyl-L-Asparagine [lu] => N-Acetyl-L-Asparagine [luSI]

14347. SI_EX_CE1556[luSI]_[luLI]
   N-Acetyl-L-Asparagine [luSI] => N-Acetyl-L-Asparagine [luLI]

14348. LI_EX_CE1556[luLI]_[fe]
   N-Acetyl-L-Asparagine [luLI] => N-Acetyl-L-Asparagine [fe]

14349. Exchange of 9-Cis-Retinoate (GI) (GI_EX_CE1617[lu]_[d])
   9-Cis-Retinoate [d] => 9-Cis-Retinoate [lu]

14350. Exchange of 9-Cis-Retinoate (SI) (SI_EX_CE1617[lu]_[luSI])
   9-Cis-Retinoate [lu] => 9-Cis-Retinoate [luSI]

14351. Exchange of 9-Cis-Retinoate (SI) (SI_EX_CE1617[luSI]_[luLI])
   9-Cis-Retinoate [luSI] => 9-Cis-Retinoate [luLI]

14352. Exchange of 9-Cis-Retinoate (LI) (LI_EX_CE1617[luLI]_[fe])
   9-Cis-Retinoate [luLI] => 9-Cis-Retinoate [fe]

14353. Exchange of 5-Hydroxytryptophol (GI) (GI_EX_CE1918[lu]_[d])
   5-Hydroxytryptophol [d] => 5-Hydroxytryptophol [lu]

14354. Exchange of 5-Hydroxytryptophol (SI) (SI_EX_CE1918[lu]_[luSI])
   5-Hydroxytryptophol [lu] => 5-Hydroxytryptophol [luSI]

14355. Exchange of 5-Hydroxytryptophol (SI) (SI_EX_CE1918[luSI]_[luLI])
   5-Hydroxytryptophol [luSI] => 5-Hydroxytryptophol [luLI]

14356. Exchange of 5-Hydroxytryptophol (LI) (LI_EX_CE1918[luLI]_[fe])
   5-Hydroxytryptophol [luLI] => 5-Hydroxytryptophol [fe]

14357. Exchange of 3'-Carboxy-Alpha-Chromanol (GI) (GI_EX_CE1925[lu]_[d])
   3'-Carboxy-Alpha-Chromanol [d] => 3'-Carboxy-Alpha-Chromanol [lu]

14358. Exchange of 3'-Carboxy-Alpha-Chromanol (SI) (SI_EX_CE1925[lu]_[luSI])
   3'-Carboxy-Alpha-Chromanol [lu] => 3'-Carboxy-Alpha-Chromanol [luSI]

14359. Exchange of 3'-Carboxy-Alpha-Chromanol (SI) (SI_EX_CE1925[luSI]_[luLI])
   3'-Carboxy-Alpha-Chromanol [luSI] => 3'-Carboxy-Alpha-Chromanol [luLI]

14360. Exchange of 3'-Carboxy-Alpha-Chromanol (LI) (LI_EX_CE1925[luLI]_[fe])
   3'-Carboxy-Alpha-Chromanol [luLI] => 3'-Carboxy-Alpha-Chromanol [fe]

14361. Exchange of Gama-Carboxyethyl-Hydroxychroman (GI) (GI_EX_CE1926[lu]_[d])
   Gama-Carboxyethyl-Hydroxychroman [d] => Gama-Carboxyethyl-Hydroxychroman [lu]

14362. Exchange of Gama-Carboxyethyl-Hydroxychroman (SI) (SI_EX_CE1926[lu]_[luSI])
   Gama-Carboxyethyl-Hydroxychroman [lu] => Gama-Carboxyethyl-Hydroxychroman [luSI]

14363. Exchange of Gama-Carboxyethyl-Hydroxychroman (SI) (SI_EX_CE1926[luSI]_[luLI])
   Gama-Carboxyethyl-Hydroxychroman [luSI] => Gama-Carboxyethyl-Hydroxychroman [luLI]

14364. Exchange of Gama-Carboxyethyl-Hydroxychroman (LI) (LI_EX_CE1926[luLI]_[fe])
   Gama-Carboxyethyl-Hydroxychroman [luLI] => Gama-Carboxyethyl-Hydroxychroman [fe]

14365. Exchange of Spermine Monoaldehyde (GI) (GI_EX_CE1935[lu]_[d])
   Spermine Monoaldehyde [d] => Spermine Monoaldehyde [lu]

14366. Exchange of Spermine Monoaldehyde (SI) (SI_EX_CE1935[lu]_[luSI])
   Spermine Monoaldehyde [lu] => Spermine Monoaldehyde [luSI]

14367. Exchange of Spermine Monoaldehyde (SI) (SI_EX_CE1935[luSI]_[luLI])
   Spermine Monoaldehyde [luSI] => Spermine Monoaldehyde [luLI]

14368. Exchange of Spermine Monoaldehyde (LI) (LI_EX_CE1935[luLI]_[fe])
   Spermine Monoaldehyde [luLI] => Spermine Monoaldehyde [fe]

14369. Exchange of Spermine Dialdehyde (GI) (GI_EX_CE1936[lu]_[d])
   Spermine Dialdehyde [d] => Spermine Dialdehyde [lu]

14370. Exchange of Spermine Dialdehyde (SI) (SI_EX_CE1936[lu]_[luSI])
   Spermine Dialdehyde [lu] => Spermine Dialdehyde [luSI]

14371. Exchange of Spermine Dialdehyde (SI) (SI_EX_CE1936[luSI]_[luLI])
   Spermine Dialdehyde [luSI] => Spermine Dialdehyde [luLI]

14372. Exchange of Spermine Dialdehyde (LI) (LI_EX_CE1936[luLI]_[fe])
   Spermine Dialdehyde [luLI] => Spermine Dialdehyde [fe]

14373. Exchange of Spermidine Monoaldehyde 1 (GI) (GI_EX_CE1939[lu]_[d])
   Spermidine Monoaldehyde 1 [d] => Spermidine Monoaldehyde 1 [lu]

14374. Exchange of Spermidine Monoaldehyde 1 (SI) (SI_EX_CE1939[lu]_[luSI])
   Spermidine Monoaldehyde 1 [lu] => Spermidine Monoaldehyde 1 [luSI]

14375. Exchange of Spermidine Monoaldehyde 1 (SI) (SI_EX_CE1939[luSI]_[luLI])
   Spermidine Monoaldehyde 1 [luSI] => Spermidine Monoaldehyde 1 [luLI]

14376. Exchange of Spermidine Monoaldehyde 1 (LI) (LI_EX_CE1939[luLI]_[fe])
   Spermidine Monoaldehyde 1 [luLI] => Spermidine Monoaldehyde 1 [fe]

14377. Exchange of Spermidine Monoaldehyde 2 (GI) (GI_EX_CE1940[lu]_[d])
   Spermidine Monoaldehyde 2 [d] => Spermidine Monoaldehyde 2 [lu]

14378. Exchange of Spermidine Monoaldehyde 2 (SI) (SI_EX_CE1940[lu]_[luSI])
   Spermidine Monoaldehyde 2 [lu] => Spermidine Monoaldehyde 2 [luSI]

14379. Exchange of Spermidine Monoaldehyde 2 (SI) (SI_EX_CE1940[luSI]_[luLI])
   Spermidine Monoaldehyde 2 [luSI] => Spermidine Monoaldehyde 2 [luLI]

14380. Exchange of Spermidine Monoaldehyde 2 (LI) (LI_EX_CE1940[luLI]_[fe])
   Spermidine Monoaldehyde 2 [luLI] => Spermidine Monoaldehyde 2 [fe]

14381. Exchange of Spermidine Dialdehyde (GI) (GI_EX_CE1943[lu]_[d])
   Spermidine Dialdehyde [d] => Spermidine Dialdehyde [lu]

14382. Exchange of Spermidine Dialdehyde (SI) (SI_EX_CE1943[lu]_[luSI])
   Spermidine Dialdehyde [lu] => Spermidine Dialdehyde [luSI]

14383. Exchange of Spermidine Dialdehyde (SI) (SI_EX_CE1943[luSI]_[luLI])
   Spermidine Dialdehyde [luSI] => Spermidine Dialdehyde [luLI]

14384. Exchange of Spermidine Dialdehyde (LI) (LI_EX_CE1943[luLI]_[fe])
   Spermidine Dialdehyde [luLI] => Spermidine Dialdehyde [fe]

14385. Exchange of Cyanosulfurous Acid Anion (GI) (GI_EX_CE1950[lu]_[d])
   Cyanosulfurous acid anion [d] => Cyanosulfurous acid anion [lu]

14386. Exchange of Cyanosulfurous Acid Anion (SI) (SI_EX_CE1950[lu]_[luSI])
   Cyanosulfurous acid anion [lu] => Cyanosulfurous acid anion [luSI]

14387. Exchange of Cyanosulfurous Acid Anion (SI) (SI_EX_CE1950[luSI]_[luLI])
   Cyanosulfurous acid anion [luSI] => Cyanosulfurous acid anion [luLI]

14388. Exchange of Cyanosulfurous Acid Anion (LI) (LI_EX_CE1950[luLI]_[fe])
   Cyanosulfurous acid anion [luLI] => Cyanosulfurous acid anion [fe]

14389. Exchange of 3-Methyl-Crotonyl-Glycine (GI) (GI_EX_CE2026[lu]_[d])
   3-Methylcrotonoylglycine [d] => 3-Methylcrotonoylglycine [lu]

14390. Exchange of 3-Methyl-Crotonyl-Glycine (SI) (SI_EX_CE2026[lu]_[luSI])
   3-Methylcrotonoylglycine [lu] => 3-Methylcrotonoylglycine [luSI]

14391. Exchange of 3-Methyl-Crotonyl-Glycine (SI) (SI_EX_CE2026[luSI]_[luLI])
   3-Methylcrotonoylglycine [luSI] => 3-Methylcrotonoylglycine [luLI]

14392. Exchange of 3-Methyl-Crotonyl-Glycine (LI) (LI_EX_CE2026[luLI]_[fe])
   3-Methylcrotonoylglycine [luLI] => 3-Methylcrotonoylglycine [fe]

14393. Exchange of Beta-Hydroxy-Beta-Methylbutyrate (GI) (GI_EX_CE2028[lu]_[d])
   3-Hydroxyisovaleric acid [d] => 3-Hydroxyisovaleric acid [lu]

14394. Exchange of Beta-Hydroxy-Beta-Methylbutyrate (SI) (SI_EX_CE2028[lu]_[luSI])
   3-Hydroxyisovaleric acid [lu] => 3-Hydroxyisovaleric acid [luSI]

14395. Exchange of Beta-Hydroxy-Beta-Methylbutyrate (SI) (SI_EX_CE2028[luSI]_[luLI])
   3-Hydroxyisovaleric acid [luSI] => 3-Hydroxyisovaleric acid [luLI]

14396. Exchange of Beta-Hydroxy-Beta-Methylbutyrate (LI) (LI_EX_CE2028[luLI]_[fe])
   3-Hydroxyisovaleric acid [luLI] => 3-Hydroxyisovaleric acid [fe]

14397. Exchange of 9,10-Hydroxyoctadec-12(Z)-Enoate (GI) (GI_EX_CE2047[lu]_[d])
   "9,10-DHOME" [d] => "9,10-DHOME" [lu]

14398. Exchange of 9,10-Hydroxyoctadec-12(Z)-Enoate (SI) (SI_EX_CE2047[lu]_[luSI])
   "9,10-DHOME" [lu] => "9,10-DHOME" [luSI]

14399. Exchange of 9,10-Hydroxyoctadec-12(Z)-Enoate (SI) (SI_EX_CE2047[luSI]_[luLI])
   "9,10-DHOME" [luSI] => "9,10-DHOME" [luLI]

14400. Exchange of 9,10-Hydroxyoctadec-12(Z)-Enoate (LI) (LI_EX_CE2047[luLI]_[fe])
   "9,10-DHOME" [luLI] => "9,10-DHOME" [fe]

14401. Exchange of 12,13-Hydroxyoctadec-9(Z)-Enoate (GI) (GI_EX_CE2049[lu]_[d])
   "12,13-DHOME" [d] => "12,13-DHOME" [lu]

14402. Exchange of 12,13-Hydroxyoctadec-9(Z)-Enoate (SI) (SI_EX_CE2049[lu]_[luSI])
   "12,13-DHOME" [lu] => "12,13-DHOME" [luSI]

14403. Exchange of 12,13-Hydroxyoctadec-9(Z)-Enoate (SI) (SI_EX_CE2049[luSI]_[luLI])
   "12,13-DHOME" [luSI] => "12,13-DHOME" [luLI]

14404. Exchange of 12,13-Hydroxyoctadec-9(Z)-Enoate (LI) (LI_EX_CE2049[luLI]_[fe])
   "12,13-DHOME" [luLI] => "12,13-DHOME" [fe]

14405. Exchange of 6, 7-Dihydroxy-1, 2, 3, 4-Tetrahydroisoquinoline (GI) (GI_EX_CE2172[lu]_[d])
   Norsalsolinol [d] => Norsalsolinol [lu]

14406. Exchange of 6, 7-Dihydroxy-1, 2, 3, 4-Tetrahydroisoquinoline (SI) (SI_EX_CE2172[lu]_[luSI])
   Norsalsolinol [lu] => Norsalsolinol [luSI]

14407. Exchange of 6, 7-Dihydroxy-1, 2, 3, 4-Tetrahydroisoquinoline (SI) (SI_EX_CE2172[luSI]_[luLI])
   Norsalsolinol [luSI] => Norsalsolinol [luLI]

14408. Exchange of 6, 7-Dihydroxy-1, 2, 3, 4-Tetrahydroisoquinoline (LI) (LI_EX_CE2172[luLI]_[fe])
   Norsalsolinol [luLI] => Norsalsolinol [fe]

14409. Exchange of 3-O-Methyldopa (GI) (GI_EX_CE2176[lu]_[d])
   3-Methoxytyrosine [d] => 3-Methoxytyrosine [lu]

14410. Exchange of 3-O-Methyldopa (SI) (SI_EX_CE2176[lu]_[luSI])
   3-Methoxytyrosine [lu] => 3-Methoxytyrosine [luSI]

14411. Exchange of 3-O-Methyldopa (SI) (SI_EX_CE2176[luSI]_[luLI])
   3-Methoxytyrosine [luSI] => 3-Methoxytyrosine [luLI]

14412. Exchange of 3-O-Methyldopa (LI) (LI_EX_CE2176[luLI]_[fe])
   3-Methoxytyrosine [luLI] => 3-Methoxytyrosine [fe]

14413. Exchange of 5Alpha-Androstane-3Alpha, 17Beta-Diol (GI) (GI_EX_CE2209[lu]_[d])
   Dihydroandrosterone [d] => Dihydroandrosterone [lu]

14414. Exchange of 5Alpha-Androstane-3Alpha, 17Beta-Diol (SI) (SI_EX_CE2209[lu]_[luSI])
   Dihydroandrosterone [lu] => Dihydroandrosterone [luSI]

14415. Exchange of 3-Oxodocosanoyl Coenzyme A (GI) (GI_EX_CE2250[lu]_[d])
   3-Oxodocosanoyl Coenzyme A [d] => 3-Oxodocosanoyl Coenzyme A [lu]

14416. Exchange of 3-Oxodocosanoyl Coenzyme A (SI) (SI_EX_CE2250[lu]_[luSI])
   3-Oxodocosanoyl Coenzyme A [lu] => 3-Oxodocosanoyl Coenzyme A [luSI]

14417. Exchange of 3-Oxodocosanoyl Coenzyme A (SI) (SI_EX_CE2250[luSI]_[luLI])
   3-Oxodocosanoyl Coenzyme A [luSI] => 3-Oxodocosanoyl Coenzyme A [luLI]

14418. Exchange of 3-Oxodocosanoyl Coenzyme A (LI) (LI_EX_CE2250[luLI]_[fe])
   3-Oxodocosanoyl Coenzyme A [luLI] => 3-Oxodocosanoyl Coenzyme A [fe]

14419. Exchange of 11-Cis-Eicosenoate (GI) (GI_EX_CE2510[lu]_[d])
   Eicosenoic acid [d] => Eicosenoic acid [lu]

14420. Exchange of 11-Cis-Eicosenoate (SI) (SI_EX_CE2510[lu]_[luSI])
   Eicosenoic acid [lu] => Eicosenoic acid [luSI]

14421. Exchange of 11-Cis-Eicosenoate (SI) (SI_EX_CE2510[luSI]_[luLI])
   Eicosenoic acid [luSI] => Eicosenoic acid [luLI]

14422. Exchange of 11-Cis-Eicosenoate (LI) (LI_EX_CE2510[luLI]_[fe])
   Eicosenoic acid [luLI] => Eicosenoic acid [fe]

14423. Exchange of Quinonoid Dihydrobiopterin (GI) (GI_EX_CE2705[lu]_[d])
   Dihydrobiopterin [d] => Dihydrobiopterin [lu]

14424. Exchange of Quinonoid Dihydrobiopterin (SI) (SI_EX_CE2705[lu]_[luSI])
   Dihydrobiopterin [lu] => Dihydrobiopterin [luSI]

14425. Exchange of Quinonoid Dihydrobiopterin (SI) (SI_EX_CE2705[luSI]_[luLI])
   Dihydrobiopterin [luSI] => Dihydrobiopterin [luLI]

14426. Exchange of Quinonoid Dihydrobiopterin (LI) (LI_EX_CE2705[luLI]_[fe])
   Dihydrobiopterin [luLI] => Dihydrobiopterin [fe]

14427. Exchange of Maltononaose (GI) (GI_EX_CE2838[lu]_[d])
   Maltononaose [d] => Maltononaose [lu]

14428. Exchange of Maltononaose (SI) (SI_EX_CE2838[lu]_[luSI])
   Maltononaose [lu] => Maltononaose [luSI]

14429. Exchange of Maltononaose (SI) (SI_EX_CE2838[luSI]_[luLI])
   Maltononaose [luSI] => Maltononaose [luLI]

14430. Exchange of Maltononaose (LI) (LI_EX_CE2838[luLI]_[fe])
   Maltononaose [luLI] => Maltononaose [fe]

14431. Exchange of Maltodecaose (GI) (GI_EX_CE2839[lu]_[d])
   Maltodecaose [d] => Maltodecaose [lu]

14432. Exchange of Maltodecaose (SI) (SI_EX_CE2839[lu]_[luSI])
   Maltodecaose [lu] => Maltodecaose [luSI]

14433. Exchange of Maltodecaose (SI) (SI_EX_CE2839[luSI]_[luLI])
   Maltodecaose [luSI] => Maltodecaose [luLI]

14434. Exchange of Maltodecaose (LI) (LI_EX_CE2839[luLI]_[fe])
   Maltodecaose [luLI] => Maltodecaose [fe]

14435. Exchange of Beta-Casomorphin (GI) (GI_EX_CE2915[lu]_[d])
   Beta-Casomorphin [d] => Beta-Casomorphin [lu]

14436. Exchange of Beta-Casomorphin (SI) (SI_EX_CE2915[lu]_[luSI])
   Beta-Casomorphin [lu] => Beta-Casomorphin [luSI]

14437. Exchange of Beta-Casomorphin (SI) (SI_EX_CE2915[luSI]_[luLI])
   Beta-Casomorphin [luSI] => Beta-Casomorphin [luLI]

14438. Exchange of Beta-Casomorphin (LI) (LI_EX_CE2915[luLI]_[fe])
   Beta-Casomorphin [luLI] => Beta-Casomorphin [fe]

14439. Exchange of Neocasomorphin (GI) (GI_EX_CE2916[lu]_[d])
   Neocasomorphin [d] => Neocasomorphin [lu]

14440. Exchange of Neocasomorphin (SI) (SI_EX_CE2916[lu]_[luSI])
   Neocasomorphin [lu] => Neocasomorphin [luSI]

14441. Exchange of Neocasomorphin (SI) (SI_EX_CE2916[luSI]_[luLI])
   Neocasomorphin [luSI] => Neocasomorphin [luLI]

14442. Exchange of Neocasomorphin (LI) (LI_EX_CE2916[luLI]_[fe])
   Neocasomorphin [luLI] => Neocasomorphin [fe]

14443. Exchange of Apelin-13 (GI) (GI_EX_CE2917[lu]_[d])
   Apelin-13 [d] => Apelin-13 [lu]

14444. Exchange of Apelin-13 (SI) (SI_EX_CE2917[lu]_[luSI])
   Apelin-13 [lu] => Apelin-13 [luSI]

14445. Exchange of Apelin-13 (SI) (SI_EX_CE2917[luSI]_[luLI])
   Apelin-13 [luSI] => Apelin-13 [luLI]

14446. Exchange of Apelin-13 (LI) (LI_EX_CE2917[luLI]_[fe])
   Apelin-13 [luLI] => Apelin-13 [fe]

14447. Exchange of O-Methylhippurate (GI) (GI_EX_CE2934[lu]_[d])
   2-Methylhippuric acid [d] => 2-Methylhippuric acid [lu]

14448. Exchange of O-Methylhippurate (SI) (SI_EX_CE2934[lu]_[luSI])
   2-Methylhippuric acid [lu] => 2-Methylhippuric acid [luSI]

14449. Exchange of O-Methylhippurate (SI) (SI_EX_CE2934[luSI]_[luLI])
   2-Methylhippuric acid [luSI] => 2-Methylhippuric acid [luLI]

14450. Exchange of O-Methylhippurate (LI) (LI_EX_CE2934[luLI]_[fe])
   2-Methylhippuric acid [luLI] => 2-Methylhippuric acid [fe]

14451. Exchange of Hypochlorous Acid (GI) (GI_EX_CE4633[lu]_[d])
   HClO [d] => HClO [lu]

14452. Exchange of Hypochlorous Acid (SI) (SI_EX_CE4633[lu]_[luSI])
   HClO [lu] => HClO [luSI]

14453. Exchange of Hypochlorous Acid (SI) (SI_EX_CE4633[luSI]_[luLI])
   HClO [luSI] => HClO [luLI]

14454. Exchange of Hypochlorous Acid (LI) (LI_EX_CE4633[luLI]_[fe])
   HClO [luLI] => HClO [fe]

14455. Exchange of Beta-Casomorphin (1-6) (GI) (GI_EX_CE4722[lu]_[d])
   Beta-Casomorphin (1-6) [d] => Beta-Casomorphin (1-6) [lu]

14456. Exchange of Beta-Casomorphin (1-6) (SI) (SI_EX_CE4722[lu]_[luSI])
   Beta-Casomorphin (1-6) [lu] => Beta-Casomorphin (1-6) [luSI]

14457. Exchange of Beta-Casomorphin (1-6) (SI) (SI_EX_CE4722[luSI]_[luLI])
   Beta-Casomorphin (1-6) [luSI] => Beta-Casomorphin (1-6) [luLI]

14458. Exchange of Beta-Casomorphin (1-6) (LI) (LI_EX_CE4722[luLI]_[fe])
   Beta-Casomorphin (1-6) [luLI] => Beta-Casomorphin (1-6) [fe]

14459. Exchange of Neocasomorphin (1-5) (GI) (GI_EX_CE4723[lu]_[d])
   Neocasomorphin (1-5) [d] => Neocasomorphin (1-5) [lu]

14460. Exchange of Neocasomorphin (1-5) (SI) (SI_EX_CE4723[lu]_[luSI])
   Neocasomorphin (1-5) [lu] => Neocasomorphin (1-5) [luSI]

14461. Exchange of Neocasomorphin (1-5) (SI) (SI_EX_CE4723[luSI]_[luLI])
   Neocasomorphin (1-5) [luSI] => Neocasomorphin (1-5) [luLI]

14462. Exchange of Neocasomorphin (1-5) (LI) (LI_EX_CE4723[luLI]_[fe])
   Neocasomorphin (1-5) [luLI] => Neocasomorphin (1-5) [fe]

14463. Exchange of Apelin (1-12) (GI) (GI_EX_CE4724[lu]_[d])
   Apelin (1-12) [d] => Apelin (1-12) [lu]

14464. Exchange of Apelin (1-12) (SI) (SI_EX_CE4724[lu]_[luSI])
   Apelin (1-12) [lu] => Apelin (1-12) [luSI]

14465. Exchange of Apelin (1-12) (SI) (SI_EX_CE4724[luSI]_[luLI])
   Apelin (1-12) [luSI] => Apelin (1-12) [luLI]

14466. Exchange of Apelin (1-12) (LI) (LI_EX_CE4724[luLI]_[fe])
   Apelin (1-12) [luLI] => Apelin (1-12) [fe]

14467. GI_EX_eidi1114ac[lu]_[d]
   Eicosadienoic acid [d] => Eicosadienoic acid [lu]

14468. SI_EX_eidi1114ac[lu]_[luSI]
   Eicosadienoic acid [lu] => Eicosadienoic acid [luSI]

14469. SI_EX_eidi1114ac[luSI]_[luLI]
   Eicosadienoic acid [luSI] => Eicosadienoic acid [luLI]

14470. LI_EX_eidi1114ac[luLI]_[fe]
   Eicosadienoic acid [luLI] => Eicosadienoic acid [fe]

14471. Exchange of 15-Deoxy-Prostaglandin J2 (GI) (GI_EX_CE4877[lu]_[d])
   15-Deoxy-Prostaglandin J2 [d] => 15-Deoxy-Prostaglandin J2 [lu]

14472. Exchange of 15-Deoxy-Prostaglandin J2 (SI) (SI_EX_CE4877[lu]_[luSI])
   15-Deoxy-Prostaglandin J2 [lu] => 15-Deoxy-Prostaglandin J2 [luSI]

14473. Exchange of 15-Deoxy-Prostaglandin J2 (SI) (SI_EX_CE4877[luSI]_[luLI])
   15-Deoxy-Prostaglandin J2 [luSI] => 15-Deoxy-Prostaglandin J2 [luLI]

14474. Exchange of 15-Deoxy-Prostaglandin J2 (LI) (LI_EX_CE4877[luLI]_[fe])
   15-Deoxy-Prostaglandin J2 [luLI] => 15-Deoxy-Prostaglandin J2 [fe]

14475. Exchange of Nitryl Chloride (GI) (GI_EX_CE4881[lu]_[d])
   Nitryl Chloride [d] => Nitryl Chloride [lu]

14476. Exchange of Nitryl Chloride (SI) (SI_EX_CE4881[lu]_[luSI])
   Nitryl Chloride [lu] => Nitryl Chloride [luSI]

14477. Exchange of Nitryl Chloride (SI) (SI_EX_CE4881[luSI]_[luLI])
   Nitryl Chloride [luSI] => Nitryl Chloride [luLI]

14478. Exchange of Nitryl Chloride (LI) (LI_EX_CE4881[luLI]_[fe])
   Nitryl Chloride [luLI] => Nitryl Chloride [fe]

14479. Exchange of N-Methylsalsolinol (GI) (GI_EX_CE4890[lu]_[d])
   (S)-N-Methylsalsolinol [d] => (S)-N-Methylsalsolinol [lu]

14480. Exchange of N-Methylsalsolinol (SI) (SI_EX_CE4890[lu]_[luSI])
   (S)-N-Methylsalsolinol [lu] => (S)-N-Methylsalsolinol [luSI]

14481. Exchange of N-Methylsalsolinol (SI) (SI_EX_CE4890[luSI]_[luLI])
   (S)-N-Methylsalsolinol [luSI] => (S)-N-Methylsalsolinol [luLI]

14482. Exchange of N-Methylsalsolinol (LI) (LI_EX_CE4890[luLI]_[fe])
   (S)-N-Methylsalsolinol [luLI] => (S)-N-Methylsalsolinol [fe]

14483. Exchange of Isovalerylglycine (GI) (GI_EX_CE4968[lu]_[d])
   Isovalerylglycine [d] => Isovalerylglycine [lu]

14484. Exchange of Isovalerylglycine (SI) (SI_EX_CE4968[lu]_[luSI])
   Isovalerylglycine [lu] => Isovalerylglycine [luSI]

14485. Exchange of Isovalerylglycine (SI) (SI_EX_CE4968[luSI]_[luLI])
   Isovalerylglycine [luSI] => Isovalerylglycine [luLI]

14486. Exchange of Isovalerylglycine (LI) (LI_EX_CE4968[luLI]_[fe])
   Isovalerylglycine [luLI] => Isovalerylglycine [fe]

14487. Exchange of Isobutyrylglycine (GI) (GI_EX_CE4969[lu]_[d])
   Isobutyrylglycine [d] => Isobutyrylglycine [lu]

14488. Exchange of Isobutyrylglycine (SI) (SI_EX_CE4969[lu]_[luSI])
   Isobutyrylglycine [lu] => Isobutyrylglycine [luSI]

14489. Exchange of Isobutyrylglycine (SI) (SI_EX_CE4969[luSI]_[luLI])
   Isobutyrylglycine [luSI] => Isobutyrylglycine [luLI]

14490. Exchange of Isobutyrylglycine (LI) (LI_EX_CE4969[luLI]_[fe])
   Isobutyrylglycine [luLI] => Isobutyrylglycine [fe]

14491. Exchange of 2-Methylbutyrylglycine (GI) (GI_EX_CE4970[lu]_[d])
   2-Methylbutyrylglycine [d] => 2-Methylbutyrylglycine [lu]

14492. Exchange of 2-Methylbutyrylglycine (SI) (SI_EX_CE4970[lu]_[luSI])
   2-Methylbutyrylglycine [lu] => 2-Methylbutyrylglycine [luSI]

14493. Exchange of 2-Methylbutyrylglycine (SI) (SI_EX_CE4970[luSI]_[luLI])
   2-Methylbutyrylglycine [luSI] => 2-Methylbutyrylglycine [luLI]

14494. Exchange of 2-Methylbutyrylglycine (LI) (LI_EX_CE4970[luLI]_[fe])
   2-Methylbutyrylglycine [luLI] => 2-Methylbutyrylglycine [fe]

14495. Exchange of 5-S-Glutathionyl-Dopamine (GI) (GI_EX_CE5025[lu]_[d])
   5-S-Glutathionyl-Dopamine [d] => 5-S-Glutathionyl-Dopamine [lu]

14496. Exchange of 5-S-Glutathionyl-Dopamine (SI) (SI_EX_CE5025[lu]_[luSI])
   5-S-Glutathionyl-Dopamine [lu] => 5-S-Glutathionyl-Dopamine [luSI]

14497. Exchange of 5-S-Glutathionyl-Dopamine (SI) (SI_EX_CE5025[luSI]_[luLI])
   5-S-Glutathionyl-Dopamine [luSI] => 5-S-Glutathionyl-Dopamine [luLI]

14498. Exchange of 5-S-Glutathionyl-Dopamine (LI) (LI_EX_CE5025[luLI]_[fe])
   5-S-Glutathionyl-Dopamine [luLI] => 5-S-Glutathionyl-Dopamine [fe]

14499. Exchange of 5-S-Glutathionyl-L-Dopa (GI) (GI_EX_CE5026[lu]_[d])
   5-S-Glutathionyl-L-Dopa [d] => 5-S-Glutathionyl-L-Dopa [lu]

14500. Exchange of 5-S-Glutathionyl-L-Dopa (SI) (SI_EX_CE5026[lu]_[luSI])
   5-S-Glutathionyl-L-Dopa [lu] => 5-S-Glutathionyl-L-Dopa [luSI]

14501. Exchange of 5-S-Glutathionyl-L-Dopa (SI) (SI_EX_CE5026[luSI]_[luLI])
   5-S-Glutathionyl-L-Dopa [luSI] => 5-S-Glutathionyl-L-Dopa [luLI]

14502. Exchange of 5-S-Glutathionyl-L-Dopa (LI) (LI_EX_CE5026[luLI]_[fe])
   5-S-Glutathionyl-L-Dopa [luLI] => 5-S-Glutathionyl-L-Dopa [fe]

14503. Exchange of 15-Deoxy-Pgd2 (GI) (GI_EX_CE5304[lu]_[d])
   15-deoxy-PGD2 [d] => 15-deoxy-PGD2 [lu]

14504. Exchange of 15-Deoxy-Pgd2 (SI) (SI_EX_CE5304[lu]_[luSI])
   15-deoxy-PGD2 [lu] => 15-deoxy-PGD2 [luSI]

14505. Exchange of 15-Deoxy-Pgd2 (SI) (SI_EX_CE5304[luSI]_[luLI])
   15-deoxy-PGD2 [luSI] => 15-deoxy-PGD2 [luLI]

14506. Exchange of 15-Deoxy-Pgd2 (LI) (LI_EX_CE5304[luLI]_[fe])
   15-deoxy-PGD2 [luLI] => 15-deoxy-PGD2 [fe]

14507. Exchange of Kinetensin (GI) (GI_EX_CE5786[lu]_[d])
   Kinetensin [d] => Kinetensin [lu]

14508. Exchange of Kinetensin (SI) (SI_EX_CE5786[lu]_[luSI])
   Kinetensin [lu] => Kinetensin [luSI]

14509. Exchange of Kinetensin (SI) (SI_EX_CE5786[luSI]_[luLI])
   Kinetensin [luSI] => Kinetensin [luLI]

14510. Exchange of Kinetensin (LI) (LI_EX_CE5786[luLI]_[fe])
   Kinetensin [luLI] => Kinetensin [fe]

14511. Exchange of Kinetensin 1-3 (GI) (GI_EX_CE5787[lu]_[d])
   Kinetensin 1-3 [d] => Kinetensin 1-3 [lu]

14512. Exchange of Kinetensin 1-3 (SI) (SI_EX_CE5787[lu]_[luSI])
   Kinetensin 1-3 [lu] => Kinetensin 1-3 [luSI]

14513. Exchange of Kinetensin 1-3 (SI) (SI_EX_CE5787[luSI]_[luLI])
   Kinetensin 1-3 [luSI] => Kinetensin 1-3 [luLI]